EMBL GEMs Methylomonas koyamae JCM 16701: Valine, leucine, and isoleucine metabolism
Organism: Methylomonas koyamae JCM 16701
15 reactions and 7 genes.
The model file names no subsystems; reactions are grouped by the subsystem or pathway that their identifiers have in BiGG, VMH, KEGG or MetaCyc, so a group may be only a fragment of its pathway.

1. Acetolactate synthase, EC 2.2.1.6
   H+ + 2 Pyruvate -> (S)-2-Acetolactate + CO2  (cytosol)
   Genes: WP_054759840.1 and WP_054759842.1

2. Ketol-acid reductoisomerase (2,3-dihydroxy-3-methylbutanoate), EC 1.1.1.86
   (R)-2,3-Dihydroxy-3-methylbutanoate + NADP+ <-> (S)-2-Acetolactate + H+ + NADPH  (cytosol)

3. Dihydroxy-acid dehydratase (2,3-dihydroxy-3-methylbutanoate), EC 4.2.1.9
   (R)-2,3-Dihydroxy-3-methylbutanoate -> 3-Methyl-2-oxobutanoate + H2O  (cytosol)
   Genes: WP_054758698.1

4. 2-isopropylmalate synthase, EC 2.3.3.13
   3-Methyl-2-oxobutanoate + Acetyl-CoA + H2O -> 3-Carboxy-3-hydroxy-4-methylpentanoate + CoA + H+  (cytosol)
   Genes: WP_054762131.1 or WP_054762919.1

5. 2-isopropylmalate hydratase, EC 4.2.1.33
   2-Isopropylmaleate + H2O <-> 3-Carboxy-3-hydroxy-4-methylpentanoate  (cytosol)

6. Valine transaminase, EC 2.6.1.6
   2-Oxoglutarate + L-Valine <-> 3-Methyl-2-oxobutanoate + L-Glutamate  (cytosol)
   Genes: WP_054759852.1

7. Isoleucine transaminase, EC 2.6.1.42
   2-Oxoglutarate + L-Isoleucine <-> (S)-3-Methyl-2-oxopentanoate + L-Glutamate  (cytosol)
   Genes: WP_054759852.1

8. Leucine transaminase (irreversible), EC 2.6.1.67
   4-Methyl-2-oxopentanoate + L-Glutamate -> 2-Oxoglutarate + L-Leucine  (cytosol)
   Genes: WP_054759852.1

9. 3-isopropylmalate dehydrogenase, EC 1.1.1.85
   3-Carboxy-2-hydroxy-4-methylpentanoate + NAD+ -> 3-Carboxy-4-methyl-2-oxopentanoate + H+ + NADH  (cytosol)
   Genes: WP_054762931.1

10. 2-Oxo-4-methyl-3-carboxypentanoate decarboxylation, EC 1.1.1.85
   3-Carboxy-4-methyl-2-oxopentanoate + H+ -> 4-Methyl-2-oxopentanoate + CO2  (cytosol)
   Genes: none (spontaneous)

11. 3-isopropylmalate dehydratase, EC 4.2.1.33
   3-Carboxy-2-hydroxy-4-methylpentanoate <-> 2-Isopropylmaleate + H2O  (cytosol)

12. L-threonine deaminase, EC 4.3.1.19
   L-Threonine -> 2-Oxobutanoate + Ammonium  (cytosol)

13. 2-aceto-2-hydroxybutanoate synthase, EC 2.2.1.6
   2-Oxobutanoate + H+ + Pyruvate -> (S)-2-Aceto-2-hydroxybutanoate + CO2  (cytosol)
   Genes: WP_054759840.1 and WP_054759842.1

14. Ketol-acid reductoisomerase (2-Acetolactate), EC 1.1.1.86
   (S)-2-Aceto-2-hydroxybutanoate + H+ + NADPH <-> (R)-2,3-Dihydroxy-3-methylpentanoate + NADP+  (cytosol)

15. Dihydroxy-acid dehydratase (2,3-dihydroxy-3-methylpentanoate), EC 4.2.1.9
   (R)-2,3-Dihydroxy-3-methylpentanoate -> (S)-3-Methyl-2-oxopentanoate + H2O  (cytosol)
   Genes: WP_054758698.1

Genes: WP_054759840.1, WP_054759842.1, WP_054758698.1, WP_054759852.1, WP_054762931.1, WP_054762131.1, WP_054762919.1